ecoli_k12 (kshitijtandon/fisabio-gapseq-workshop): 2-carboxy-1,4-naphthoquinol biosynthesis
Organism: an organism or community that the file does not name
8 reactions and 7 genes.

reaction | equation | compartment | EC | gene rule | PMID
Chorismate hydroxymutase | Chorismate ⇌ Isochorismate | cytosol | 5.4.4.2 | NP_415125.1 | -
2-succinyl-5-enolpyruvyl-6-hydroxy-3-cyclohexene-1-carboxylate synthase | H+ + 2-Oxoglutarate + Isochorismate → CO2 + 2-Succinyl-5-enolpyruvyl-6-hydroxy-3-cyclohexene-1-carboxylate | cytosol | 2.2.1.9 | NP_416767.1 | -
2-succinyl-6-hydroxy-2,4-cyclohexadiene-1-carboxylate synthase | 2-Succinyl-5-enolpyruvyl-6-hydroxy-3-cyclohexene-1-carboxylate → Pyruvate + SHCHC | cytosol | 4.2.99.20 | NP_416766.1 | -
(1R,6R)-6-hydroxy-2-succinylcyclohexa-2,4-diene-1-carboxylate hydrolyase (2-succinylbenzoate-forming) | SHCHC → H2O + Succinylbenzoate | cytosol | 4.2.1.113 | NP_416764.1 | -
O-Succinylbenzoate:CoA ligase (AMP-forming) | ATP + CoA + Succinylbenzoate → PPi + H+ + AMP + Succinylbenzoyl-CoA | cytosol | 6.2.1.26 | NP_416763.1 | -
O-Succinylbenzoyl-CoA 1,4-dihydroxy-2-naphthoate-lyase | Succinylbenzoyl-CoA → CoA + 1-4-Dihydroxy-2-naphthoate | cytosol | 4.1.3.36 | NP_416765.1 | -
4-(2-carboxyphenyl)-4-oxobutanoyl-CoA dehydratase (cyclizing) | H+ + Succinylbenzoyl-CoA → H2O + 1,4-Dihydroxy-2-naphthoyl-CoA | cytosol | 4.1.3.36 | NP_416765.1 | -
1,4-dihydroxy-2-naphthoyl-CoA hydrolase | H2O + 1,4-Dihydroxy-2-naphthoyl-CoA → H+ + CoA + 1-4-Dihydroxy-2-naphthoate | cytosol | 3.1.2.28 | NP_416201.1 | -

Genes: NP_415125.1, NP_416763.1, NP_416764.1, NP_416765.1, NP_416201.1, NP_416767.1, NP_416766.1